Galactose metabolism in Gardnerella vaginalis JCP8108
Subsystem of 1261066.4 (emmamglass/bacterialvaginosis_interactions), a genome-scale metabolic model of Gardnerella vaginalis JCP8108. It holds 7 reactions and 18 genes.
The model file names no subsystems; reactions are grouped by the subsystem or pathway that their identifiers have in BiGG, VMH, KEGG or MetaCyc, so a group may be only a fragment of its pathway.
Identifiers like con:TQ29_09885 are KEGG genes, often of other species, which seem to stand in for this genome's matching genes.

reaction | equation | compartment | EC | gene rule | PMID
rxn38829_c: 4-epimerase | UDP-glucose ⇌ UDP-galactose | cytosol | 5.1.3.2 | con:TQ29_09885 or gvg:HMPREF0421_21174 | -
rxn00701_c: UDPglucose:alpha-D-galactose-1-phosphate uridylyltransferase | D-Galactose 1-phosphate + UDP-glucose ⇌ UDP-galactose + Glucose-1-phosphate | cytosol | 2.7.7.12 | gvg:HMPREF0421_21097 or gvg:HMPREF0421_21183 | -
rxn00358_c: UDP-D-galactopyranose furanomutase | UDP-galactose ⇌ UDP-D-galacto-1,4-furanose | cytosol | 5.4.99.9 | lacy:A4V08_23345 or gvg:HMPREF0421_20414 | -
rxn35560_c: Lactose galactohydrolase | beta-Lactose + H2O ⇌ beta D-Galactose + ALPHA-D-GLUCOSE | cytosol | 3.2.1.108 | gvg:HMPREF0421_21247 or lrs:PX52LOC_03356 or alus:STSP2_02529 or gvg:HMPREF0421_21246 or tit:Thit_0052 or gvg:HMPREF0421_20100 or bbp:BBPR_0482 | -
rxn33488_c: Sucrose Alpha-Glucohydrolase | Sucrose + H2O ⇌ D-Fructose + ALPHA-D-GLUCOSE | cytosol | 3.2.1.10, 3.2.1.20, 3.2.1.26 | bfr:BF1397 or ane:AN27039_2097 or gvh:HMPREF9231_0082 | -
rxn34770_c: ATP:D-galactose 1-phosphotransferase | ATP + Galactose ⇌ ADP + H+ + D-Galactose 1-phosphate | cytosol | 2.7.1.6 | gvg:HMPREF0421_21182 | -
rxn15459_c: Protein-N(pai)-phosphohistidine:sugar N(pai)-phosphotransferase | beta-Lactose + Protein N-pros-phosphohistidine ⇌ Lactose-6-phosphate + Protein histidine | cytosol | 2.7.1.69 | erm:EYR00_14535 | -

Genes: con:TQ29_09885, gvg:HMPREF0421_21174, gvg:HMPREF0421_21097, gvg:HMPREF0421_21183, gvg:HMPREF0421_21247, lrs:PX52LOC_03356, alus:STSP2_02529, gvg:HMPREF0421_21246, tit:Thit_0052, gvg:HMPREF0421_20100, bbp:BBPR_0482, gvg:HMPREF0421_21182, lacy:A4V08_23345, gvg:HMPREF0421_20414, bfr:BF1397, ane:AN27039_2097, gvh:HMPREF9231_0082, erm:EYR00_14535